Path2Models BMID000000141737: genome-scale metabolic model of Francisella tularensis subsp. holarctica (strain FTNF002-00 / FTA)
Generated automatically from KEGG and MetaCyc with the SuBliMinaL Toolbox for the Path2Models project (PMID 24180668). The file also holds 788 placeholder transport steps without genes, one for each metabolite, which are not listed.

The model has 742 reactions, 1518 metabolites and 374 genes. Metabolites by compartment: intracellular 743, extracellular 742, biomass 33.
The model assigns no subsystems; reactions are grouped by the KEGG pathway of their KEGG reaction, so a group may be only a fragment of its pathway. Arrows are two-way because the pipeline did not curate directions.

Subsystems (reactions, genes):
- Purine metabolism: 63, 42
- Pyrimidine metabolism: 60, 38
- Fatty acid biosynthesis: 44, 14
- Glycolysis / Gluconeogenesis: 35, 24
- Pyruvate metabolism: 33, 30
- Amino sugar and nucleotide sugar metabolism: 30, 26
- Phenylalanine, tyrosine and tryptophan biosynthesis: 27, 20
- Citrate cycle (TCA cycle): 25, 19
- Arginine and proline metabolism: 25, 11
- Aminoacyl-tRNA biosynthesis: 23, 26
- Carbon fixation pathways in prokaryotes: 22, 32
- Fatty acid degradation: 22, 6
- Glycine, serine and threonine metabolism: 21, 19
- Methane metabolism: 20, 18
- Alanine, aspartate and glutamate metabolism: 20, 20
- One carbon pool by folate: 20, 10
- Fatty acid elongation: 19, 5
- Folate biosynthesis: 19, 6
- Carbon fixation in photosynthetic organisms: 18, 14
- Ubiquinone and other terpenoid-quinone biosynthesis: 18, 9
- Glycerophospholipid metabolism: 18, 16
- Cysteine and methionine metabolism: 17, 11
- Valine, leucine and isoleucine biosynthesis: 17, 5
- Pantothenate and CoA biosynthesis: 17, 12
- Biotin metabolism: 16, 11
- Pentose phosphate pathway: 15, 11
- Starch and sucrose metabolism: 14, 12
- Nicotinate and nicotinamide metabolism: 14, 9
- Terpenoid backbone biosynthesis: 14, 10
- Reactions with no subsystem: 13, 20
- Glutathione metabolism: 13, 10
- Peptidoglycan biosynthesis: 13, 9
- Porphyrin and chlorophyll metabolism: 13, 12
- Fructose and mannose metabolism: 12, 8
- Valine, leucine and isoleucine degradation: 12, 8
- Lipopolysaccharide biosynthesis: 12, 12
- Galactose metabolism: 10, 9
- Riboflavin metabolism: 10, 6
- Glyoxylate and dicarboxylate metabolism: 9, 10
- Vitamin B6 metabolism: 9, 5
- Biosynthesis of unsaturated fatty acids: 8, 8
- Butanoate metabolism: 8, 10
- Lysine biosynthesis: 8, 7
- Propanoate metabolism: 7, 9
- D-Glutamine and D-glutamate metabolism: 7, 8
- Lysine degradation: 6, 6
- Tryptophan metabolism: 6, 4
- Nitrogen metabolism: 6, 7
- Phenylalanine metabolism: 6, 4
- Lipoic acid metabolism: 6, 3
- Inositol phosphate metabolism: 5, 3
- Cyanoamino acid metabolism: 5, 7
- beta-Alanine metabolism: 5, 4
- Selenocompound metabolism: 5, 3
- Streptomycin biosynthesis: 5, 6
- Glycerolipid metabolism: 5, 6
- Thiamine metabolism: 5, 4
- C5-Branched dibasic acid metabolism: 4, 5
- Tyrosine metabolism: 4, 3
- Taurine and hypotaurine metabolism: 4, 6
- Pentose and glucuronate interconversions: 3, 3
- Glucosinolate biosynthesis: 3, 1
- Tropane, piperidine and pyridine alkaloid biosynthesis: 3, 3
- Histidine metabolism: 3, 3
- Arachidonic acid metabolism: 3, 2
- alpha-Linolenic acid metabolism: 3, 1
- Polycyclic aromatic hydrocarbon degradation: 3, 1
- Chloroalkane and chloroalkene degradation: 3, 1
- Nitrotoluene degradation: 3, 1
- Phenylpropanoid biosynthesis: 3, 1
- Ascorbate and aldarate metabolism: 2, 1
- Geraniol degradation: 2, 1
- Isoquinoline alkaloid biosynthesis: 2, 2
- D-Alanine metabolism: 2, 2
- Polyketide sugar unit biosynthesis: 2, 2
- Benzoate degradation: 2, 2
- Primary bile acid biosynthesis: 2, 3
- Ether lipid metabolism: 2, 1
- Novobiocin biosynthesis: 1, 2
- Benzoxazinoid biosynthesis: 1, 1
- Butirosin and neomycin biosynthesis: 1, 2
- Biosynthesis of vancomycin group antibiotics: 1, 1
- Tetracycline biosynthesis: 1, 4
- Aflatoxin biosynthesis: 1, 4
- Zeatin biosynthesis: 1, 1
- Penicillin and cephalosporin biosynthesis: 1, 2
- Biosynthesis of ansamycins: 1, 1
- Limonene and pinene degradation: 1, 1
- Aminobenzoate degradation: 1, 1
- Phosphonate and phosphinate metabolism: 1, 1
- Ethylbenzene degradation: 1, 1
- Toluene degradation: 1, 1

Biomass reaction BIOMASS_REACTION: glycine + L-tyrosine zwitterion + L-aspartate(1-) + L-lysinium(1+) + L-threonine zwitterion + L-isoleucine zwitterion + L-leucine zwitterion + L-valine zwitterion + L-argininium(1+) + L-asparagine zwitterion + glutamate(1-) + L-glutamine zwitterion + L-proline + L-histidine zwitterion + L-alanine zwitterion + L-serine + L-cysteine zwitterion + L-methionine zwitterion + L-phenylalanine + L-tryptophan zwitterion + AMP + GMP(3-) + CMP + UMP(2-) + dAMP + dGMP(2-) + dCMP(2-) + dTMP + glycogen + ATP => ADP + phosphate + biomass